Base excision repair - Yersinia pestis 91001 (biovar Microtus)
KEGG pathway ypm03410
Organism: Yersinia pestis 91001 (biovar Microtus) (Prokaryotes > Bacteria > Enterobacteria > Yersinia)
Genes are placed on KEGG's reference pathway by orthology. The organism may not use every step.
Class: Genetic Information Processing > Replication and repair

Base excision repair (BER) is the predominant DNA damage repair pathway for the processing of small base lesions, derived from oxidation and alkylation damages. BER is normally defined as DNA repair initiated by lesion-specific DNA glycosylases and completed by either of the two sub-pathways: short-patch BER where only one nucleotide is replaced and long-patch BER where 2-13 nucleotides are replaced. Each sub-pathway of BER relies on the formation of protein complexes that assemble at the site of the DNA lesion and facilitate repair in a coordinated fashion. This process of complex formation appears to provide an increase in specificity and efficiency to the BER pathway, thereby facilitating the maintenance of genome integrity by preventing the accumulation of highly toxic repair intermediates.

Genes:
nth (YP_2037): endonuclease III [K10773; EC 3.2.2.-, 4.2.99.18]
ung (YP_2508): putative uracil-DNA glycosylase [K03648; EC 3.2.2.27]
mutY (YP_3489): A/G-specific adenine glycosylase [K03575; EC 3.2.2.31]
mutM (YP_0053): formamidopyrimidine-DNA glycosylase [K10563; EC 3.2.2.23, 4.2.99.18]
alkA (YP_1558): putative glycosidase [K01247; EC 3.2.2.21]
tag (YP_3984): DNA-3-methyladenine glycosylase [K01246; EC 3.2.2.20]
xthA (YP_1968): exodeoxyribonuclease III [K01142; EC 3.1.11.2]
nfo (YP_1286): endonuclease IV [K01151; EC 3.1.21.2]
polA (YP_0018): DNA polymerase I [K02335; EC 2.7.7.7]
recJ (YP_3586): single-stranded-DNA-specific exonuclease [K07462; EC 3.1.-.-]
ligA (YP_2614): DNA ligase [K01972; EC 6.5.1.2]
lig (YP_0042): putative DNA ligase [K01972; EC 6.5.1.2]
